Folate Metabolism in Treponema socranskii subsp paredis ATCC 35535
Subsystem of EMBL GEMs Treponema socranskii subsp paredis ATCC 35535, a genome-scale metabolic model of Treponema socranskii subsp paredis ATCC 35535. It holds 10 reactions and 5 genes.
The model file names no subsystems; reactions are grouped by the subsystem or pathway that their identifiers have in BiGG, VMH, KEGG or MetaCyc, so a group may be only a fragment of its pathway.

1. Formimidoyltransferase cyclodeaminase reversible (FTCD), EC 4.3.1.4
   2 H+ + 5forthf c -> 5,10-Methenyltetrahydrofolate + Ammonium  (cytosol)

2. Methenyltetrahydrofolate cyclohydrolase (MTHFC), EC 3.5.4.9
   H2O + 5,10-Methenyltetrahydrofolate <-> 10-Formyltetrahydrofolate + H+  (cytosol)
   Genes: WP_016520212.1 or WP_016520555.1

3. Methylenetetrahydrofolate dehydrogenase (NADP) (MTHFD), EC 1.5.1.5
   5,10-Methylenetetrahydrofolate + NADP+ <-> 5,10-Methenyltetrahydrofolate + NADPH  (cytosol)
   Genes: WP_016520555.1

4. Glycolaldehyde dehydrogenase (GCALDD), EC 1.2.1.21
   Glycolaldehyde + H2O + NAD+ -> Glycolate + 2 H+ + NADH  (cytosol)

5. Formimidoyltransferase cyclodeaminase (GLUFORT), EC 4.3.1.4
   L-Glutamate + 5forthf c <-> H+ + 5,6,7,8-Tetrahydrofolate + N-Formimidoyl-L-glutamate  (cytosol)

6. Formate-tetrahydrofolate ligase (FTHFLi), EC 6.3.4.3
   ATP + Formate + 5,6,7,8-Tetrahydrofolate -> 10-Formyltetrahydrofolate + ADP + Phosphate  (cytosol)
   Genes: WP_016520212.1

7. 2-amino-4-hydroxy-6-hydroxymethyldihydropteridine diphosphokinase (HPPK)
   ATP + 2 Amino 4 hydroxy 6 hydroxymethyl 7 8 dihydropteridine -> AMP + H+ + 2 Amino 4 hydroxy 6 hydroxymethyl 7 8 dihydropteridine diphosphate  (cytosol)
   Genes: WP_016519780.1

8. Dihydropteroate synthase (FOLD3), EC 2.5.1.15
   4-Aminobenzoate + 2 Amino 4 hydroxy 6 hydroxymethyl 7 8 dihydropteridine diphosphate -> Dihydropteroate + Diphosphate  (cytosol)
   Genes: WP_016520425.1

9. Dihydrofolate reductase (DHFOR2)
   7,8-Dihydrofolate + NADP+ <-> NADPH + Folate  (cytosol)
   Genes: WP_016521800.1

10. Folate reductase (FOLR2), EC 1.5.1.3
   NADPH + Folate -> 7,8-Dihydrofolate + NADP+  (cytosol)
   Genes: WP_016521800.1